One subsystem of Chlamy_Recon_0_95_unconstrained041409 (ankueken/SCC), a genome-scale metabolic model of an organism or community that the file does not name: 9 reactions.
The model file names no subsystems; reactions are grouped by the subsystem or pathway that their identifiers have in BiGG, VMH, KEGG or MetaCyc, so a group may be only a fragment of its pathway.

- Acetyl-CoA [cytoplasm] <=> Acetyl-CoA [mitochondrion]. accoa transport, mitochondrial, no gene assigned.
- 2-Oxoglutarate [cytoplasm] + Sodium [cytoplasm] <=> 2-Oxoglutarate [mitochondrion] + Sodium [mitochondrion]. 2-oxoglutarate transport to mitochondriat by sodium-ion symport, no gene assigned.
- ADP [cytoplasm] + ATP [mitochondrion] + 3 H+ [cytoplasm] => ADP [mitochondrion] + ATP [cytoplasm] + 3 H+ [mitochondrion]. ADP/ATP transporter, mitochondrial, no gene assigned.
- Formate [mitochondrion] + H+ [mitochondrion] => Formate [cytoplasm] + H+ [cytoplasm]. formate transport out via proton symport, no gene assigned.
- H+ [cytoplasm] + Bicarbonate [cytoplasm] => H+ [mitochondrion] + Bicarbonate [mitochondrion]. hco3 transport, mitochondria, no gene assigned.
- NADH [cytoplasm] <=> NADH [mitochondrion]. nadh transport, mitochondrial, no gene assigned.
- NAD+ [cytoplasm] <=> NAD+ [mitochondrion]. nad transport, mitochondrial, no gene assigned.
- L-Malate [cytoplasm] + Sodium [cytoplasm] <=> L-Malate [mitochondrion] + Sodium [mitochondrion]. L-malate transport to mitochondria by sodium-ion symport, no gene assigned.
- L-Malate [mitochondrion] + Oxaloacetate [cytoplasm] <=> L-Malate [cytoplasm] + Oxaloacetate [mitochondrion]. malate/oxaloacetate shuttle, mitochondrial, no gene assigned.

Subsystem: Transport, mitochondria